Mergem of draft translated to metanetx (mergem v1.1.0) (natJimenez/eukaryo_methods), a genome-scale metabolic model of an organism or community that the file does not name: subsystems with one or two reactions (part 10 of 11)
The model file names no subsystems; reactions are grouped by the subsystem or pathway that their identifiers have in BiGG, VMH, KEGG or MetaCyc, so a group may be only a fragment of its pathway.

3,5-dichlorocatechol degradation
- 2-chloro-cis-dienelactone + H2O => H+ + 2-chloromaleylacetate in the cytosol. 2-chloro-cis-dienelactone hydrolase, encoded by gp_EGW__ZERO____FIVE____TWO____TWO____SEVEN______FOUR____SIX______ONE__.

3-chlorocatechol degradation I (ortho)
- trans-dienelactone + H2O => H+ + 2-maleylacetate in the cytosol. trans-4-carboxymethylenebut-2-en-4-olide lactonohydrolase, encoded by gp_EGW__ZERO____FIVE____TWO____TWO____SEVEN______FOUR____SIX______ONE__.

4,5-dichlorocatechol degradation
- H2O + 5-chloro-trans-dienelactone => 5-chloromaleylacetate + H+ in the cytosol. 5-chloro-trans-dienelactone hydrolase, encoded by gp_EGW__ZERO____FIVE____TWO____TWO____SEVEN______FOUR____SIX______ONE__.

3,4,6-trichlorocatechol degradation
- 2,5-dichloro-trans-dienelactone + H2O => 2,5-dichloromaleylacetate + H+ in the cytosol. 2,5-dichloro-trans-dienelactone hydrolase, encoded by gp_EGW__ZERO____FIVE____TWO____TWO____SEVEN______FOUR____SIX______ONE__.

acrylate degradation
- 3-oxopropanoate + coenzyme A + NAD(P)+ => acetyl-CoA + CO2 + NAD(P)H in the cytosol. malonate-semialdehyde dehydrogenase, encoded by gp_EGW__ZERO____ONE____SIX____FIVE____THREE______FOUR____SIX______ONE__.

(S)-reticuline biosynthesis II
- H+ + L-tyrosine => CO2 + tyramine in the cytosol. L-tyrosine decarboxylase, encoded by gp_EGW__ZERO____NINE____FOUR____FOUR____THREE______FOUR____SIX______ONE__ or gp_EGW__ZERO____SEVEN____SEVEN____THREE____ZERO______FOUR____SIX______ONE__ or gp_EGW__ZERO____FOUR____NINE____NINE____FIVE______FOUR____SIX______ONE__.
- tyramine + (6R)-L-erythro-5,6,7,8-tetrahydrobiopterin + oxygen => dopamine + (6R)-4a-hydroxy-tetrahydrobiopterin in the cytosol. RXN-9978, encoded by gp_EGW__ZERO____EIGHT____FOUR____SEVEN____SIX______FOUR____SIX______ONE__.

queuosine biosynthesis
- a guanine34 in tRNA + preQ1 => a 7-aminomethyl-7-deazaguanosine34 in tRNA + guanine in the cytosol. tRNA-guanine transglycosylase, encoded by gp_EGW__ZERO____THREE____FOUR____FOUR____FIVE______FOUR____SIX______ONE__ or gp_EGV__NINE____SIX____ONE____EIGHT____FIVE______FOUR____SIX______ONE__.

detoxification of reactive carbonyls in chloroplasts
- H+ + methylglyoxal + NADPH => hydroxyacetone + NADP+ in the cytosol. methylglyoxal reductase, encoded by gp_EGV__NINE____FIVE____ZERO____NINE____FOUR______FOUR____SIX______ONE__ or gp_EGV__NINE____FIVE____ZERO____NINE____THREE______FOUR____SIX______ONE__ or gp_EGV__NINE____SIX____EIGHT____THREE____NINE______FOUR____SIX______ONE__ or gp_EGV__NINE____SIX____EIGHT____FOUR____ZERO______FOUR____SIX______ONE__ or gp_EGV__NINE____FOUR____FIVE____NINE____ZERO______FOUR____SIX______ONE__ or gp_EGV__NINE____EIGHT____EIGHT____ZERO____EIGHT______FOUR____SIX______ONE__ or gp_EGW__ONE____FOUR____ZERO____FIVE____TWO______FOUR____SIX______ONE__ or gp_EGW__ONE____FOUR____ZERO____FIVE____ONE______FOUR____SIX______ONE__ or gp_EGW__ZERO____ONE____THREE____NINE____THREE______FOUR____SIX______ONE__ or gp_EGW__ZERO____ZERO____SIX____TWO____THREE______FOUR____SIX______ONE__ or gp_EGW__ONE____FOUR____ZERO____FIVE____THREE______FOUR____SIX______ONE__.

methylglyoxal degradation III
- H+ + methylglyoxal + NADPH => hydroxyacetone + NADP+ in the cytosol. methylglyoxal reductase, encoded by gp_EGV__NINE____FIVE____ZERO____NINE____FOUR______FOUR____SIX______ONE__ or gp_EGV__NINE____FIVE____ZERO____NINE____THREE______FOUR____SIX______ONE__ or gp_EGV__NINE____SIX____EIGHT____THREE____NINE______FOUR____SIX______ONE__ or gp_EGV__NINE____SIX____EIGHT____FOUR____ZERO______FOUR____SIX______ONE__ or gp_EGV__NINE____FOUR____FIVE____NINE____ZERO______FOUR____SIX______ONE__ or gp_EGV__NINE____EIGHT____EIGHT____ZERO____EIGHT______FOUR____SIX______ONE__ or gp_EGW__ONE____FOUR____ZERO____FIVE____TWO______FOUR____SIX______ONE__ or gp_EGW__ONE____FOUR____ZERO____FIVE____ONE______FOUR____SIX______ONE__ or gp_EGW__ZERO____ONE____THREE____NINE____THREE______FOUR____SIX______ONE__ or gp_EGW__ZERO____ZERO____SIX____TWO____THREE______FOUR____SIX______ONE__ or gp_EGW__ONE____FOUR____ZERO____FIVE____THREE______FOUR____SIX______ONE__.

candicidin biosynthesis
- acetyl-CoA + a [carboxyl-carrier protein dimer]-N6-carboxybiotinyl-L-lysine => malonyl-CoA + a [biotin carboxyl-carrier-protein dimer]-N6-biotinyl-L-lysine in the cytosol. acetyl-CoA carboxyltransferase, encoded by gp_EGV__NINE____FOUR____NINE____TWO____ZERO______FOUR____SIX______ONE__ or gp_EGV__NINE____SEVEN____THREE____SEVEN____TWO______FOUR____SIX______ONE__ or gp_EGV__NINE____SIX____SEVEN____ZERO____FOUR______FOUR____SIX______ONE__ or gp_EGW__ONE____ZERO____SIX____TWO____ONE______FOUR____SIX______ONE__.

lipoate biosynthesis and incorporation II
- a [lipoyl-carrier protein]-L-lysine + octanoate + ATP => a [lipoyl-carrier protein] N6-octanoyl-L-lysine + AMP + diphosphate + H+ in the cytosol. lipoate-protein ligase, encoded by gp_EGW__ONE____ZERO____NINE____ZERO____FOUR______FOUR____SIX______ONE__.
- a [lipoyl-carrier protein] N6-octanoyl-L-lysine + an [Fe-S] cluster scaffold protein carrying a [4Fe-4S]+2 cluster + 6 H+ + 2 a reduced ferredoxin [iron-sulfur] cluster + 2 S-adenosyl-L-methionine => a [lipoyl-carrier protein] N6-[(R)-dihydrolipoyl]-L-lysine + 2 5'-deoxyadenosine + 2 L-methionine + an [Fe-S] cluster scaffold protein + 2 sulfide(2-) + 4 Fe2+ + 2 an oxidized ferredoxin [iron-sulfur] cluster in the cytosol. lipoyl synthase, encoded by gp_EGW__ONE____FOUR____ONE____ZERO____EIGHT______FOUR____SIX______ONE__.

CO2 fixation into oxaloacetate (anaplerotic)
- hydrogencarbonate + H+ <=> CO2 + H2O in the cytosol. carbonic anhydrase, encoded by gp_EGV__NINE____FOUR____ZERO____NINE____TWO______FOUR____SIX______ONE__ or gp_EGV__NINE____THREE____FIVE____ZERO____THREE______FOUR____SIX______ONE__ or gp_EGV__NINE____SEVEN____SIX____ONE____FIVE______FOUR____SIX______ONE__ or gp_EGW__ONE____FOUR____SIX____FIVE____ZERO______FOUR____SIX______ONE__ or gp_EGV__NINE____THREE____FIVE____ZERO____ONE______FOUR____SIX______ONE__ or gp_EGV__NINE____THREE____FIVE____ZERO____TWO______FOUR____SIX______ONE__ or gp_EGW__ZERO____EIGHT____TWO____SIX____TWO______FOUR____SIX______ONE__ or gp_EGW__ZERO____SEVEN____ONE____FIVE____EIGHT______FOUR____SIX______ONE__ or gp_EGV__NINE____THREE____FIVE____ZERO____ZERO______FOUR____SIX______ONE__ or gp_EGW__ZERO____SEVEN____EIGHT____EIGHT____THREE______FOUR____SIX______ONE__ or gp_EGV__NINE____FOUR____NINE____THREE____ZERO______FOUR____SIX______ONE__ or gp_EGW__ZERO____FIVE____EIGHT____FIVE____ZERO______FOUR____SIX______ONE__ or gp_EGW__ZERO____SEVEN____EIGHT____EIGHT____ONE______FOUR____SIX______ONE__ or gp_EGV__NINE____EIGHT____FIVE____EIGHT____SIX______FOUR____SIX______ONE__.

cyanate degradation
- hydrogencarbonate + H+ <=> CO2 + H2O in the cytosol. carbonic anhydrase, encoded by gp_EGV__NINE____FOUR____ZERO____NINE____TWO______FOUR____SIX______ONE__ or gp_EGV__NINE____THREE____FIVE____ZERO____THREE______FOUR____SIX______ONE__ or gp_EGV__NINE____SEVEN____SIX____ONE____FIVE______FOUR____SIX______ONE__ or gp_EGW__ONE____FOUR____SIX____FIVE____ZERO______FOUR____SIX______ONE__ or gp_EGV__NINE____THREE____FIVE____ZERO____ONE______FOUR____SIX______ONE__ or gp_EGV__NINE____THREE____FIVE____ZERO____TWO______FOUR____SIX______ONE__ or gp_EGW__ZERO____EIGHT____TWO____SIX____TWO______FOUR____SIX______ONE__ or gp_EGW__ZERO____SEVEN____ONE____FIVE____EIGHT______FOUR____SIX______ONE__ or gp_EGV__NINE____THREE____FIVE____ZERO____ZERO______FOUR____SIX______ONE__ or gp_EGW__ZERO____SEVEN____EIGHT____EIGHT____THREE______FOUR____SIX______ONE__ or gp_EGV__NINE____FOUR____NINE____THREE____ZERO______FOUR____SIX______ONE__ or gp_EGW__ZERO____FIVE____EIGHT____FIVE____ZERO______FOUR____SIX______ONE__ or gp_EGW__ZERO____SEVEN____EIGHT____EIGHT____ONE______FOUR____SIX______ONE__ or gp_EGV__NINE____EIGHT____FIVE____EIGHT____SIX______FOUR____SIX______ONE__.

peptidoglycan recycling II
- GlcNAc-1,6-anhMurNAc-L-Ala-γ-D-Glu-DAP-D-Ala + H2O => N-acetyl-β-D-glucosamine-1,6-anhydro-N-acetyl-β-D-muramate + L-alanyl-γ-D-glutamyl-meso-2,6-diaminopimeloyl-D-alanine in the cytosol. N-acetylmuramoyl-L-alanine amidase, encoded by gp_EGV__NINE____FIVE____FOUR____NINE____ZERO______FOUR____SIX______ONE__.

glycerol-3-phosphate to cytochrome bo oxidase electron transfer
- a ubiquinone + sn-glycerol 3-phosphate => an ubiquinol + glycerone phosphate in the cytosol. sn-glycerol 3-phosphate:ubiquinone oxidoreductase, encoded by gp_EGV__NINE____THREE____SIX____ZERO____FIVE______FOUR____SIX______ONE__ or gp_EGW__ZERO____FIVE____SEVEN____ZERO____ONE______FOUR____SIX______ONE__ or gp_EGV__NINE____ONE____SEVEN____SEVEN____SEVEN______FOUR____SIX______ONE__ or gp_EGV__NINE____FOUR____FOUR____FIVE____NINE______FOUR____SIX______ONE__.

fucose degradation
- α-L-fucopyranose <=> β-L-fucopyranose in the cytosol. L-fucose mutarotase, encoded by gp_EGW__ONE____ONE____FOUR____TWO____EIGHT______FOUR____SIX______ONE__.

NADH to cytochrome bd oxidase electron transfer II
- a ubiquinone + NADH + H+ => an ubiquinol + NAD+ in the cytosol. NADH dehydrogenase (ubiquinone), encoded by gp_EGW__ZERO____NINE____SEVEN____TWO____SIX______FOUR____SIX______ONE__ or gp_EGV__NINE____SEVEN____ZERO____FIVE____SEVEN______FOUR____SIX______ONE__ or gp_EGW__ONE____FOUR____ONE____TWO____THREE______FOUR____SIX______ONE__ or gp_EGW__ZERO____EIGHT____FIVE____SIX____FOUR______FOUR____SIX______ONE__ or gp_EGW__ZERO____SEVEN____THREE____SIX____SEVEN______FOUR____SIX______ONE__ or gp_EGV__NINE____TWO____ONE____EIGHT____TWO______FOUR____SIX______ONE__ or gp_EGW__ZERO____ZERO____FOUR____FOUR____NINE______FOUR____SIX______ONE__ or gp_EGV__NINE____FOUR____ONE____EIGHT____ZERO______FOUR____SIX______ONE__ or gp_EGV__NINE____TWO____ZERO____FIVE____FIVE______FOUR____SIX______ONE__ or gp_EGW__ONE____ZERO____SIX____EIGHT____ZERO______FOUR____SIX______ONE__ or gp_EGW__ZERO____FOUR____FOUR____THREE____SIX______FOUR____SIX______ONE__ or gp_EGV__NINE____TWO____SIX____SIX____TWO______FOUR____SIX______ONE__ or gp_EGV__NINE____NINE____FOUR____NINE____EIGHT______FOUR____SIX______ONE__ or gp_EGW__ZERO____ZERO____TWO____ONE____TWO______FOUR____SIX______ONE__ or gp_EGV__NINE____FOUR____TWO____THREE____SIX______FOUR____SIX______ONE__ or gp_EGW__ONE____FOUR____NINE____THREE____SEVEN______FOUR____SIX______ONE__ or gp_EGV__NINE____EIGHT____THREE____FIVE____EIGHT______FOUR____SIX______ONE__ or gp_EGW__ZERO____THREE____NINE____FIVE____THREE______FOUR____SIX______ONE__ or gp_EGW__ONE____TWO____THREE____SIX____EIGHT______FOUR____SIX______ONE__ or gp_EGV__NINE____FIVE____THREE____ZERO____ONE______FOUR____SIX______ONE__ or gp_EGW__ZERO____NINE____TWO____FIVE____FOUR______FOUR____SIX______ONE__ or gp_EGV__NINE____EIGHT____FIVE____ZERO____FOUR______FOUR____SIX______ONE__ or gp_EGW__ONE____TWO____THREE____SIX____TWO______FOUR____SIX______ONE__ or gp_EGW__ZERO____SEVEN____ZERO____ZERO____NINE______FOUR____SIX______ONE__ or gp_EGV__NINE____NINE____FOUR____FOUR____TWO______FOUR____SIX______ONE__ or gp_EGW__ZERO____TWO____THREE____FIVE____FOUR______FOUR____SIX______ONE__ or gp_EGV__NINE____ONE____SIX____SIX____SIX______FOUR____SIX______ONE__ or gp_EGW__ZERO____EIGHT____FIVE____TWO____EIGHT______FOUR____SIX______ONE__ or gp_EGW__ONE____ZERO____SEVEN____SEVEN____ONE______FOUR____SIX______ONE__ or gp_EGV__NINE____NINE____EIGHT____FOUR____NINE______FOUR____SIX______ONE__ or gp_EGW__ZERO____TWO____NINE____ONE____SEVEN______FOUR____SIX______ONE__ or gp_EGV__NINE____SEVEN____THREE____SIX____EIGHT______FOUR____SIX______ONE__ or gp_EGW__ZERO____THREE____EIGHT____EIGHT____TWO______FOUR____SIX______ONE__ or gp_EGW__ONE____FOUR____SEVEN____FIVE____NINE______FOUR____SIX______ONE__ or gp_EGW__ZERO____ZERO____SIX____FIVE____NINE______FOUR____SIX______ONE__ or gp_EGW__ZERO____ZERO____ONE____FOUR____FOUR______FOUR____SIX______ONE__.

NADH to cytochrome bo oxidase electron transfer II
- a ubiquinone + NADH + H+ => an ubiquinol + NAD+ in the cytosol. NADH dehydrogenase (ubiquinone), encoded by gp_EGW__ZERO____NINE____SEVEN____TWO____SIX______FOUR____SIX______ONE__ or gp_EGV__NINE____SEVEN____ZERO____FIVE____SEVEN______FOUR____SIX______ONE__ or gp_EGW__ONE____FOUR____ONE____TWO____THREE______FOUR____SIX______ONE__ or gp_EGW__ZERO____EIGHT____FIVE____SIX____FOUR______FOUR____SIX______ONE__ or gp_EGW__ZERO____SEVEN____THREE____SIX____SEVEN______FOUR____SIX______ONE__ or gp_EGV__NINE____TWO____ONE____EIGHT____TWO______FOUR____SIX______ONE__ or gp_EGW__ZERO____ZERO____FOUR____FOUR____NINE______FOUR____SIX______ONE__ or gp_EGV__NINE____FOUR____ONE____EIGHT____ZERO______FOUR____SIX______ONE__ or gp_EGV__NINE____TWO____ZERO____FIVE____FIVE______FOUR____SIX______ONE__ or gp_EGW__ONE____ZERO____SIX____EIGHT____ZERO______FOUR____SIX______ONE__ or gp_EGW__ZERO____FOUR____FOUR____THREE____SIX______FOUR____SIX______ONE__ or gp_EGV__NINE____TWO____SIX____SIX____TWO______FOUR____SIX______ONE__ or gp_EGV__NINE____NINE____FOUR____NINE____EIGHT______FOUR____SIX______ONE__ or gp_EGW__ZERO____ZERO____TWO____ONE____TWO______FOUR____SIX______ONE__ or gp_EGV__NINE____FOUR____TWO____THREE____SIX______FOUR____SIX______ONE__ or gp_EGW__ONE____FOUR____NINE____THREE____SEVEN______FOUR____SIX______ONE__ or gp_EGV__NINE____EIGHT____THREE____FIVE____EIGHT______FOUR____SIX______ONE__ or gp_EGW__ZERO____THREE____NINE____FIVE____THREE______FOUR____SIX______ONE__ or gp_EGW__ONE____TWO____THREE____SIX____EIGHT______FOUR____SIX______ONE__ or gp_EGV__NINE____FIVE____THREE____ZERO____ONE______FOUR____SIX______ONE__ or gp_EGW__ZERO____NINE____TWO____FIVE____FOUR______FOUR____SIX______ONE__ or gp_EGV__NINE____EIGHT____FIVE____ZERO____FOUR______FOUR____SIX______ONE__ or gp_EGW__ONE____TWO____THREE____SIX____TWO______FOUR____SIX______ONE__ or gp_EGW__ZERO____SEVEN____ZERO____ZERO____NINE______FOUR____SIX______ONE__ or gp_EGV__NINE____NINE____FOUR____FOUR____TWO______FOUR____SIX______ONE__ or gp_EGW__ZERO____TWO____THREE____FIVE____FOUR______FOUR____SIX______ONE__ or gp_EGV__NINE____ONE____SIX____SIX____SIX______FOUR____SIX______ONE__ or gp_EGW__ZERO____EIGHT____FIVE____TWO____EIGHT______FOUR____SIX______ONE__ or gp_EGW__ONE____ZERO____SEVEN____SEVEN____ONE______FOUR____SIX______ONE__ or gp_EGV__NINE____NINE____EIGHT____FOUR____NINE______FOUR____SIX______ONE__ or gp_EGW__ZERO____TWO____NINE____ONE____SEVEN______FOUR____SIX______ONE__ or gp_EGV__NINE____SEVEN____THREE____SIX____EIGHT______FOUR____SIX______ONE__ or gp_EGW__ZERO____THREE____EIGHT____EIGHT____TWO______FOUR____SIX______ONE__ or gp_EGW__ONE____FOUR____SEVEN____FIVE____NINE______FOUR____SIX______ONE__ or gp_EGW__ZERO____ZERO____SIX____FIVE____NINE______FOUR____SIX______ONE__ or gp_EGW__ZERO____ZERO____ONE____FOUR____FOUR______FOUR____SIX______ONE__.

nitrate reduction VIIIb (dissimilatory)
- a ubiquinone + NADH + H+ => an ubiquinol + NAD+ in the cytosol. NADH dehydrogenase (ubiquinone), encoded by gp_EGW__ZERO____NINE____SEVEN____TWO____SIX______FOUR____SIX______ONE__ or gp_EGV__NINE____SEVEN____ZERO____FIVE____SEVEN______FOUR____SIX______ONE__ or gp_EGW__ONE____FOUR____ONE____TWO____THREE______FOUR____SIX______ONE__ or gp_EGW__ZERO____EIGHT____FIVE____SIX____FOUR______FOUR____SIX______ONE__ or gp_EGW__ZERO____SEVEN____THREE____SIX____SEVEN______FOUR____SIX______ONE__ or gp_EGV__NINE____TWO____ONE____EIGHT____TWO______FOUR____SIX______ONE__ or gp_EGW__ZERO____ZERO____FOUR____FOUR____NINE______FOUR____SIX______ONE__ or gp_EGV__NINE____FOUR____ONE____EIGHT____ZERO______FOUR____SIX______ONE__ or gp_EGV__NINE____TWO____ZERO____FIVE____FIVE______FOUR____SIX______ONE__ or gp_EGW__ONE____ZERO____SIX____EIGHT____ZERO______FOUR____SIX______ONE__ or gp_EGW__ZERO____FOUR____FOUR____THREE____SIX______FOUR____SIX______ONE__ or gp_EGV__NINE____TWO____SIX____SIX____TWO______FOUR____SIX______ONE__ or gp_EGV__NINE____NINE____FOUR____NINE____EIGHT______FOUR____SIX______ONE__ or gp_EGW__ZERO____ZERO____TWO____ONE____TWO______FOUR____SIX______ONE__ or gp_EGV__NINE____FOUR____TWO____THREE____SIX______FOUR____SIX______ONE__ or gp_EGW__ONE____FOUR____NINE____THREE____SEVEN______FOUR____SIX______ONE__ or gp_EGV__NINE____EIGHT____THREE____FIVE____EIGHT______FOUR____SIX______ONE__ or gp_EGW__ZERO____THREE____NINE____FIVE____THREE______FOUR____SIX______ONE__ or gp_EGW__ONE____TWO____THREE____SIX____EIGHT______FOUR____SIX______ONE__ or gp_EGV__NINE____FIVE____THREE____ZERO____ONE______FOUR____SIX______ONE__ or gp_EGW__ZERO____NINE____TWO____FIVE____FOUR______FOUR____SIX______ONE__ or gp_EGV__NINE____EIGHT____FIVE____ZERO____FOUR______FOUR____SIX______ONE__ or gp_EGW__ONE____TWO____THREE____SIX____TWO______FOUR____SIX______ONE__ or gp_EGW__ZERO____SEVEN____ZERO____ZERO____NINE______FOUR____SIX______ONE__ or gp_EGV__NINE____NINE____FOUR____FOUR____TWO______FOUR____SIX______ONE__ or gp_EGW__ZERO____TWO____THREE____FIVE____FOUR______FOUR____SIX______ONE__ or gp_EGV__NINE____ONE____SIX____SIX____SIX______FOUR____SIX______ONE__ or gp_EGW__ZERO____EIGHT____FIVE____TWO____EIGHT______FOUR____SIX______ONE__ or gp_EGW__ONE____ZERO____SEVEN____SEVEN____ONE______FOUR____SIX______ONE__ or gp_EGV__NINE____NINE____EIGHT____FOUR____NINE______FOUR____SIX______ONE__ or gp_EGW__ZERO____TWO____NINE____ONE____SEVEN______FOUR____SIX______ONE__ or gp_EGV__NINE____SEVEN____THREE____SIX____EIGHT______FOUR____SIX______ONE__ or gp_EGW__ZERO____THREE____EIGHT____EIGHT____TWO______FOUR____SIX______ONE__ or gp_EGW__ONE____FOUR____SEVEN____FIVE____NINE______FOUR____SIX______ONE__ or gp_EGW__ZERO____ZERO____SIX____FIVE____NINE______FOUR____SIX______ONE__ or gp_EGW__ZERO____ZERO____ONE____FOUR____FOUR______FOUR____SIX______ONE__.

cis-zeatin biosynthesis
- prenyl diphosphate + an adenosine37 in tRNA => N6-dimethylallyladenosine37 in tRNA + diphosphate in the cytosol. tRNA dimethylallyltransferase, encoded by gp_EGV__NINE____TWO____FIVE____EIGHT____FIVE______FOUR____SIX______ONE__ or gp_EGV__NINE____TWO____FIVE____EIGHT____FOUR______FOUR____SIX______ONE__.

proline to cytochrome bo oxidase electron transfer
- a ubiquinone + L-proline => an ubiquinol + H+ + (S)-1-pyrroline-5-carboxylate in the cytosol. proline dehydrogenase, encoded by gp_EGW__ZERO____THREE____SIX____NINE____NINE______FOUR____SIX______ONE__ or gp_EGV__NINE____SEVEN____SIX____ZERO____SIX______FOUR____SIX______ONE__.

prenylated FMNH2 biosynthesis
- prenol + ATP => ADP + H+ + prenyl phosphate in the cytosol. isopentenol kinase, encoded by gp_EGW__ONE____TWO____THREE____SIX____ZERO______FOUR____SIX______ONE__ or gp_EGV__NINE____SEVEN____EIGHT____SEVEN____ZERO______FOUR____SIX______ONE__ or gp_EGW__ZERO____TWO____TWO____FOUR____ZERO______FOUR____SIX______ONE__ or gp_EGW__ONE____FOUR____ZERO____FOUR____TWO______FOUR____SIX______ONE__ or gp_EGW__ONE____THREE____SEVEN____SEVEN____NINE______FOUR____SIX______ONE__ or gp_EGW__ONE____THREE____SEVEN____EIGHT____ZERO______FOUR____SIX______ONE__.

caffeine degradation III (bacteria, via demethylation)
- xanthine + NAD+ + H2O <=> urate + NADH + H+ in the cytosol. xanthine:NAD+ oxidoreductase, encoded by gp_EGV__NINE____NINE____FOUR____FIVE____ZERO______FOUR____SIX______ONE__ or gp_EGW__ZERO____NINE____TWO____NINE____THREE______FOUR____SIX______ONE__ or gp_EGW__ONE____ONE____NINE____SEVEN____SEVEN______FOUR____SIX______ONE__ or gp_EGV__NINE____TWO____ONE____SEVEN____SIX______FOUR____SIX______ONE__ or gp_EGW__ONE____ONE____NINE____SEVEN____EIGHT______FOUR____SIX______ONE__ or gp_EGV__NINE____NINE____FOUR____FIVE____ONE______FOUR____SIX______ONE__.

theophylline degradation
- xanthine + NAD+ + H2O <=> urate + NADH + H+ in the cytosol. xanthine:NAD+ oxidoreductase, encoded by gp_EGV__NINE____NINE____FOUR____FIVE____ZERO______FOUR____SIX______ONE__ or gp_EGW__ZERO____NINE____TWO____NINE____THREE______FOUR____SIX______ONE__ or gp_EGW__ONE____ONE____NINE____SEVEN____SEVEN______FOUR____SIX______ONE__ or gp_EGV__NINE____TWO____ONE____SEVEN____SIX______FOUR____SIX______ONE__ or gp_EGW__ONE____ONE____NINE____SEVEN____EIGHT______FOUR____SIX______ONE__ or gp_EGV__NINE____NINE____FOUR____FIVE____ONE______FOUR____SIX______ONE__.

lipoate biosynthesis and incorporation I
- an octanoyl-[acp] + a [lipoyl-carrier protein]-L-lysine => a [lipoyl-carrier protein] N6-octanoyl-L-lysine + a soluble [acyl-carrier protein] + H+ in the cytosol. octanoyl transferase, encoded by gp_EGW__ZERO____SEVEN____TWO____ONE____ZERO______FOUR____SIX______ONE__ or gp_EGV__NINE____SIX____ZERO____FOUR____TWO______FOUR____SIX______ONE__.
- a [lipoyl-carrier protein] N6-octanoyl-L-lysine + an [Fe-S] cluster scaffold protein carrying a [4Fe-4S]+2 cluster + 6 H+ + 2 a reduced ferredoxin [iron-sulfur] cluster + 2 S-adenosyl-L-methionine => a [lipoyl-carrier protein] N6-[(R)-dihydrolipoyl]-L-lysine + 2 5'-deoxyadenosine + 2 L-methionine + an [Fe-S] cluster scaffold protein + 2 sulfide(2-) + 4 Fe2+ + 2 an oxidized ferredoxin [iron-sulfur] cluster in the cytosol. lipoyl synthase, encoded by gp_EGW__ONE____FOUR____ONE____ZERO____EIGHT______FOUR____SIX______ONE__.

guaiacol biosynthesis
- S-adenosyl-L-methionine + catechol => guaiacol + S-adenosyl-L-homocysteine + H+ in the cytosol. catecho O-methyltransferase, encoded by gp_EGV__NINE____SEVEN____FIVE____NINE____FIVE______FOUR____SIX______ONE__ or gp_EGW__ONE____FOUR____THREE____SIX____ONE______FOUR____SIX______ONE__ or gp_EGW__ONE____FOUR____THREE____SIX____TWO______FOUR____SIX______ONE__.

mycolate biosynthesis
- ATP + cerotoyl-CoA + hydrogencarbonate => 2-carboxy-cerotoyl-CoA + ADP + phosphate + H+ in the cytosol. cerotoyl-CoA carboxylase, encoded by gp_EGW__ZERO____NINE____THREE____SIX____SIX______FOUR____SIX______ONE__ or gp_EGV__NINE____SIX____SEVEN____ZERO____FOUR______FOUR____SIX______ONE__.

ergosterol biosynthesis I
- fecosterol => episterol in the cytosol. C-8 sterol isomerase, encoded by gp_EGW__ZERO____FOUR____SIX____ONE____FIVE______FOUR____SIX______ONE__ or gp_EGW__ZERO____SIX____ONE____ONE____FOUR______FOUR____SIX______ONE__.

ubiquinol-6 bypass biosynthesis (eukaryotic)
- S-adenosyl-L-methionine + 2-all trans-hexaprenyl-6-methoxyhydroquinone => H+ + 2-all-trans-hexaprenyl-6-methoxy-3-methyl-1,4-benzoquinol + S-adenosyl-L-homocysteine in the cytosol. 2-hexaprenyl-6-methoxy-1,4-benzoquinol C-methyltransferase, encoded by gp_EGW__ONE____ZERO____FIVE____EIGHT____NINE______FOUR____SIX______ONE__.

phosphatidylcholine biosynthesis IV
- S-adenosyl-L-methionine + a phosphatidyl-N-dimethylethanolamine => H+ + a phosphatidylcholine + S-adenosyl-L-homocysteine in the cytosol. phosphatidyl-N-dimethylethanolamine N-methyltransferase, encoded by gp_EGV__NINE____EIGHT____NINE____FIVE____THREE______FOUR____SIX______ONE__.

bupropion degradation
- bupropion + a reduced [NADPH-hemoprotein reductase] + oxygen => hydroxybupropion + an oxidized [NADPH-hemoprotein reductase] + H2O in the cytosol. bupropion hydroxylase, encoded by gp_EGW__ONE____ZERO____SIX____SEVEN____SIX______FOUR____SIX______ONE__ or gp_EGW__ZERO____THREE____EIGHT____NINE____FOUR______FOUR____SIX______ONE__ or gp_EGW__ZERO____SIX____FOUR____TWO____FIVE______FOUR____SIX______ONE__ or gp_EGV__NINE____THREE____THREE____EIGHT____SIX______FOUR____SIX______ONE__ or gp_EGV__NINE____FOUR____FIVE____FIVE____SIX______FOUR____SIX______ONE__ or gp_EGV__NINE____FIVE____FOUR____NINE____ONE______FOUR____SIX______ONE__ or gp_EGV__NINE____FIVE____EIGHT____NINE____THREE______FOUR____SIX______ONE__ or gp_EGW__ONE____FOUR____ONE____FOUR____FOUR______FOUR____SIX______ONE__ or gp_EGV__NINE____FOUR____FIVE____FIVE____NINE______FOUR____SIX______ONE__ or gp_EGW__ZERO____SIX____FOUR____TWO____TWO______FOUR____SIX______ONE__ or gp_EGW__ONE____FIVE____TWO____SEVEN____FIVE______FOUR____SIX______ONE__ or gp_EGW__ONE____TWO____FOUR____SEVEN____ONE______FOUR____SIX______ONE__ or gp_EGW__ONE____TWO____EIGHT____ONE____EIGHT______FOUR____SIX______ONE__ or gp_EGW__ZERO____SIX____FOUR____TWO____ZERO______FOUR____SIX______ONE__ or gp_EGW__ONE____ZERO____SIX____SEVEN____EIGHT______FOUR____SIX______ONE__ or gp_EGV__NINE____SIX____TWO____NINE____SIX______FOUR____SIX______ONE__ or gp_EGV__NINE____NINE____ONE____TWO____TWO______FOUR____SIX______ONE__ or gp_EGW__ZERO____SIX____FOUR____TWO____FOUR______FOUR____SIX______ONE__ or gp_EGV__NINE____FIVE____ONE____SEVEN____FIVE______FOUR____SIX______ONE__ or gp_EGW__ONE____FOUR____EIGHT____ONE____SIX______FOUR____SIX______ONE__ or gp_EGW__ONE____FOUR____ONE____FOUR____FIVE______FOUR____SIX______ONE__ or gp_EGW__ONE____THREE____ONE____NINE____FIVE______FOUR____SIX______ONE__ or gp_EGW__ONE____ZERO____FIVE____FOUR____TWO______FOUR____SIX______ONE__ or gp_EGV__NINE____FIVE____FOUR____NINE____TWO______FOUR____SIX______ONE__ or gp_EGW__ZERO____TWO____ZERO____NINE____EIGHT______FOUR____SIX______ONE__ or gp_EGW__ONE____ZERO____SIX____SEVEN____FIVE______FOUR____SIX______ONE__ or gp_EGV__NINE____THREE____FIVE____ONE____FIVE______FOUR____SIX______ONE__ or gp_EGV__NINE____FIVE____EIGHT____NINE____FIVE______FOUR____SIX______ONE__ or gp_EGV__NINE____FIVE____ONE____SEVEN____FOUR______FOUR____SIX______ONE__ or gp_EGW__ONE____TWO____FOUR____SEVEN____TWO______FOUR____SIX______ONE__ or gp_EGV__NINE____FOUR____FIVE____FIVE____FOUR______FOUR____SIX______ONE__ or gp_EGV__NINE____SEVEN____THREE____THREE____SEVEN______FOUR____SIX______ONE__ or gp_EGV__NINE____THREE____THREE____EIGHT____FOUR______FOUR____SIX______ONE__ or gp_EGV__NINE____FIVE____EIGHT____NINE____FOUR______FOUR____SIX______ONE__ or gp_EGW__ONE____FOUR____ONE____SEVEN____NINE______FOUR____SIX______ONE__ or gp_EGW__ONE____ZERO____SIX____SEVEN____SEVEN______FOUR____SIX______ONE__ or gp_EGW__ONE____ZERO____FIVE____FOUR____FIVE______FOUR____SIX______ONE__ or gp_EGW__ZERO____FOUR____ONE____SEVEN____EIGHT______FOUR____SIX______ONE__ or gp_EGW__ONE____ZERO____SIX____SEVEN____THREE______FOUR____SIX______ONE__ or gp_EGV__NINE____FIVE____FIVE____ZERO____ONE______FOUR____SIX______ONE__ or gp_EGW__ONE____ZERO____FIVE____FOUR____ZERO______FOUR____SIX______ONE__ or gp_EGV__NINE____FIVE____ONE____SEVEN____THREE______FOUR____SIX______ONE__ or gp_EGW__ZERO____SIX____FOUR____TWO____SIX______FOUR____SIX______ONE__ or gp_EGW__ZERO____FOUR____EIGHT____ONE____FIVE______FOUR____SIX______ONE__ or gp_EGW__ONE____ZERO____FIVE____FOUR____ONE______FOUR____SIX______ONE__ or gp_EGV__NINE____NINE____ONE____TWO____THREE______FOUR____SIX______ONE__ or gp_EGW__ZERO____FOUR____EIGHT____ONE____FOUR______FOUR____SIX______ONE__ or gp_EGV__NINE____FOUR____TWO____TWO____SIX______FOUR____SIX______ONE__ or gp_EGW__ONE____THREE____ONE____NINE____FOUR______FOUR____SIX______ONE__ or gp_EGV__NINE____FOUR____FIVE____FIVE____EIGHT______FOUR____SIX______ONE__ or gp_EGW__ONE____TWO____ONE____TWO____ONE______FOUR____SIX______ONE__ or gp_EGV__NINE____SEVEN____THREE____THREE____FIVE______FOUR____SIX______ONE__ or gp_EGW__ONE____ZERO____SIX____SEVEN____FOUR______FOUR____SIX______ONE__ or gp_EGV__NINE____FOUR____FIVE____FIVE____SEVEN______FOUR____SIX______ONE__ or gp_EGV__NINE____FIVE____FOUR____NINE____FOUR______FOUR____SIX______ONE__ or gp_EGV__NINE____FIVE____FOUR____NINE____SIX______FOUR____SIX______ONE__ or gp_EGW__ONE____TWO____ONE____TWO____TWO______FOUR____SIX______ONE__ or gp_EGV__NINE____FOUR____FIVE____FIVE____FIVE______FOUR____SIX______ONE__ or gp_EGV__NINE____FIVE____FOUR____NINE____THREE______FOUR____SIX______ONE__ or gp_EGW__ONE____TWO____EIGHT____ONE____SEVEN______FOUR____SIX______ONE__ or gp_EGW__ONE____TWO____ONE____TWO____ZERO______FOUR____SIX______ONE__ or gp_EGV__NINE____FIVE____ONE____SEVEN____TWO______FOUR____SIX______ONE__ or gp_EGW__ZERO____TWO____ZERO____NINE____SEVEN______FOUR____SIX______ONE__ or gp_EGW__ONE____TWO____ONE____EIGHT____SIX______FOUR____SIX______ONE__ or gp_EGW__ZERO____SIX____FOUR____TWO____THREE______FOUR____SIX______ONE__ or gp_EGV__NINE____SEVEN____FIVE____TWO____SIX______FOUR____SIX______ONE__ or gp_EGW__ONE____FOUR____EIGHT____ONE____FIVE______FOUR____SIX______ONE__.

betaxanthin biosynthesis (via dopamine)
- H+ + L-dopa => dopamine + CO2 in the cytosol. dopa decarboxylase, encoded by gp_EGW__ZERO____SEVEN____SEVEN____THREE____ZERO______FOUR____SIX______ONE__ or gp_EGW__ZERO____NINE____FOUR____FOUR____THREE______FOUR____SIX______ONE__ or gp_EGW__ZERO____FOUR____NINE____NINE____FIVE______FOUR____SIX______ONE__.

betaxanthin biosynthesis
- H+ + L-dopa => dopamine + CO2 in the cytosol. dopa decarboxylase, encoded by gp_EGW__ZERO____SEVEN____SEVEN____THREE____ZERO______FOUR____SIX______ONE__ or gp_EGW__ZERO____NINE____FOUR____FOUR____THREE______FOUR____SIX______ONE__ or gp_EGW__ZERO____FOUR____NINE____NINE____FIVE______FOUR____SIX______ONE__.
- S-adenosyl-L-methionine + dopamine => H+ + S-adenosyl-L-homocysteine + 3-methoxytyramine in the cytosol. catechol O-methyltransferase, encoded by gp_EGV__NINE____SEVEN____FIVE____NINE____FIVE______FOUR____SIX______ONE__ or gp_EGW__ONE____FOUR____THREE____SIX____ONE______FOUR____SIX______ONE__ or gp_EGW__ONE____FOUR____THREE____SIX____TWO______FOUR____SIX______ONE__.

cholesterol biosynthesis III (via desmosterol)
- 7-dehydrodesmosterol + NADPH + H+ => desmosterol + NADP+ in the cytosol. 7-dehydrodesmosterol-reductase, encoded by gp_EGW__ZERO____ONE____NINE____TWO____SEVEN______FOUR____SIX______ONE__.
- 5α-cholesta-7,24-dien-3β-ol <=> zymosterol in the cytosol. Δ8Δ24-cholestadien-3β-ol Δ7-Δ8-isomerase, encoded by gp_EGW__ZERO____FOUR____SIX____ONE____FIVE______FOUR____SIX______ONE__ or gp_EGW__ZERO____SIX____ONE____ONE____FOUR______FOUR____SIX______ONE__.

hypotaurine degradation
- acetaldehyde + H2O + NAD+ => acetate + NADH + 2 H+ in the cytosol. aldehyde dehydrogenase (NAD+), encoded by gp_EGW__ONE____TWO____FOUR____THREE____NINE______FOUR____SIX______ONE__ or gp_EGW__ONE____FOUR____TWO____THREE____NINE______FOUR____SIX______ONE__ or gp_EGW__ZERO____SEVEN____NINE____ONE____SIX______FOUR____SIX______ONE__ or gp_EGW__ZERO____ONE____TWO____EIGHT____FIVE______FOUR____SIX______ONE__ or gp_EGW__ZERO____FIVE____EIGHT____FIVE____EIGHT______FOUR____SIX______ONE__ or gp_EGW__ONE____TWO____THREE____SIX____FOUR______FOUR____SIX______ONE__ or gp_EGW__ZERO____SIX____FIVE____FIVE____SIX______FOUR____SIX______ONE__ or gp_EGW__ONE____FOUR____TWO____EIGHT____TWO______FOUR____SIX______ONE__ or gp_EGW__ZERO____SEVEN____FOUR____THREE____ONE______FOUR____SIX______ONE__ or gp_EGW__ZERO____TWO____FIVE____ONE____SEVEN______FOUR____SIX______ONE__ or gp_EGW__ZERO____FOUR____ZERO____ZERO____FOUR______FOUR____SIX______ONE__ or gp_EGW__ZERO____ONE____TWO____EIGHT____SIX______FOUR____SIX______ONE__ or gp_EGV__NINE____NINE____EIGHT____NINE____FIVE______FOUR____SIX______ONE__ or gp_EGV__NINE____TWO____NINE____ONE____ONE______FOUR____SIX______ONE__ or gp_EGW__ZERO____TWO____FIVE____ONE____SIX______FOUR____SIX______ONE__ or gp_EGV__NINE____SEVEN____SEVEN____ZERO____ONE______FOUR____SIX______ONE__ or gp_EGV__NINE____TWO____NINE____TWO____THREE______FOUR____SIX______ONE__ or gp_EGV__NINE____ONE____NINE____FOUR____NINE______FOUR____SIX______ONE__ or gp_EGV__NINE____THREE____EIGHT____FOUR____THREE______FOUR____SIX______ONE__.

progesterone biosynthesis
- pregnenolone + NAD+ <=> pregn-5-ene-3,20-dione + NADH + H+ in the cytosol. 3-beta-hydroxy-delta5-steroid dehydrogenase, encoded by gp_EGW__ZERO____NINE____TWO____ONE____THREE______FOUR____SIX______ONE__ or gp_EGV__NINE____FOUR____ONE____THREE____NINE______FOUR____SIX______ONE__ or gp_EGW__ZERO____THREE____EIGHT____SEVEN____THREE______FOUR____SIX______ONE__ or gp_EGW__ZERO____NINE____TWO____ZERO____EIGHT______FOUR____SIX______ONE__ or gp_EGW__ZERO____FIVE____ZERO____NINE____ONE______FOUR____SIX______ONE__ or gp_EGW__ZERO____THREE____TWO____THREE____EIGHT______FOUR____SIX______ONE__.
- pregn-5-ene-3,20-dione => progesterone in the cytosol. steroid delta-isomerase, encoded by gp_EGW__ZERO____NINE____TWO____ONE____THREE______FOUR____SIX______ONE__ or gp_EGW__ZERO____NINE____TWO____ZERO____EIGHT______FOUR____SIX______ONE__ or gp_EGW__ZERO____THREE____TWO____THREE____EIGHT______FOUR____SIX______ONE__ or gp_EGW__ZERO____SIX____ONE____ONE____FOUR______FOUR____SIX______ONE__.

L-tyrosine biosynthesis IV
- (6R)-L-erythro-5,6,7,8-tetrahydrobiopterin + oxygen + L-phenylalanine => L-tyrosine + (6R)-4a-hydroxy-tetrahydrobiopterin in the cytosol. phenylalanine 4-monooxygenase, encoded by gp_EGW__ZERO____FIVE____ONE____FOUR____EIGHT______FOUR____SIX______ONE__ or gp_EGV__NINE____THREE____TWO____FOUR____TWO______FOUR____SIX______ONE__ or gp_EGV__NINE____THREE____THREE____ZERO____FIVE______FOUR____SIX______ONE__ or gp_EGV__NINE____THREE____SEVEN____SIX____THREE______FOUR____SIX______ONE__ or gp_EGW__ZERO____FIVE____ONE____FOUR____NINE______FOUR____SIX______ONE__.

anandamide degradation
- anandamide + H2O => arachidonate + ethanolamine in the cytosol. anandamide amidohydrolase, encoded by gp_EGV__NINE____FOUR____FIVE____SEVEN____ONE______FOUR____SIX______ONE__.

aromatic biogenic amine degradation (bacteria)
- dopamine + H2O + oxygen => 3,4-dihydroxyphenylacetaldehyde + ammonium + hydrogen peroxide in the cytosol. dopamine oxidase, encoded by gp_EGV__NINE____SEVEN____ZERO____NINE____TWO______FOUR____SIX______ONE__ or gp_EGV__NINE____SEVEN____ZERO____NINE____ONE______FOUR____SIX______ONE__ or gp_EGW__ONE____FOUR____SEVEN____TWO____FIVE______FOUR____SIX______ONE__.
- H2O + 3,4-dihydroxyphenylacetaldehyde + NAD+ => 2 H+ + (3,4-dihydroxyphenyl)acetate + NADH in the cytosol. 3,4-dihydroxyphenylacetaldehyde dehydrogenase, encoded by gp_EGW__ONE____TWO____FOUR____THREE____NINE______FOUR____SIX______ONE__ or gp_EGW__ONE____FOUR____TWO____THREE____NINE______FOUR____SIX______ONE__ or gp_EGW__ZERO____FIVE____EIGHT____FIVE____EIGHT______FOUR____SIX______ONE__ or gp_EGW__ONE____TWO____THREE____SIX____FOUR______FOUR____SIX______ONE__ or gp_EGW__ZERO____SEVEN____NINE____ONE____SIX______FOUR____SIX______ONE__ or gp_EGW__ZERO____ONE____TWO____EIGHT____FIVE______FOUR____SIX______ONE__ or gp_EGW__ZERO____SIX____FIVE____FIVE____SIX______FOUR____SIX______ONE__ or gp_EGW__ONE____FOUR____TWO____EIGHT____TWO______FOUR____SIX______ONE__ or gp_EGW__ZERO____SEVEN____FOUR____THREE____ONE______FOUR____SIX______ONE__ or gp_EGW__ZERO____TWO____FIVE____ONE____SEVEN______FOUR____SIX______ONE__ or gp_EGW__ZERO____FOUR____ZERO____ZERO____FOUR______FOUR____SIX______ONE__ or gp_EGV__NINE____NINE____EIGHT____NINE____FIVE______FOUR____SIX______ONE__ or gp_EGW__ZERO____ONE____TWO____EIGHT____SIX______FOUR____SIX______ONE__ or gp_EGV__NINE____TWO____NINE____ONE____ONE______FOUR____SIX______ONE__ or gp_EGW__ZERO____TWO____FIVE____ONE____SIX______FOUR____SIX______ONE__ or gp_EGV__NINE____SEVEN____SEVEN____ZERO____ONE______FOUR____SIX______ONE__ or gp_EGV__NINE____TWO____NINE____TWO____THREE______FOUR____SIX______ONE__ or gp_EGV__NINE____ONE____NINE____FOUR____NINE______FOUR____SIX______ONE__ or gp_EGV__NINE____THREE____EIGHT____FOUR____THREE______FOUR____SIX______ONE__.

thiamine diphosphate biosynthesis IV (eukaryotes)
- thiamine phosphate + H2O => thiamine + phosphate in the cytosol. acid phosphatase, encoded by gp_EGW__ZERO____FIVE____SIX____FIVE____TWO______FOUR____SIX______ONE__.
- thiamine + ATP => H+ + thiamine diphosphate + AMP in the cytosol. thiamine pyrophosphokinase, encoded by gp_EGW__ONE____TWO____FIVE____FIVE____FIVE______FOUR____SIX______ONE__.